Organism: Escherichia coli (strain ATCC 8739 / DSM 1576 / Crooks)
Category: Metabolite Pathway / Metabolic
Propagated by homology from SMP0000783

Summary:
2,3-Dihydroxybenzoate is created from chorismate through isochorismate and 2,3-dihydroxy-2,3-dihydrobenzoate. The biosynthesis of 2,3-dihydroxybenzoate starts from chorismate being converted into isochorismate through isochorismate synthase entC. The N-terminal isochorismate lyase domain of EntB adds hydrogen to the pyruvate group of isochorismate to create 2,3-dihydro-2,3-dihydroxybenzoate. this latter compound to 2,3-dihydroxybenzoate is then converted by the catalyzation of EntA dehydrogenase. This compound then interacts with L-serine and ATP through the enterobactin synthase protein complex resulting in the production of enterobactin. Enterobactin is exported into the periplasmic space through the enterobactin exporter entS. Enterobactin is then exported into the environment through the outer membrane protein TolC. In the environment, enterobactin reacts with iron to produce ferric enterobactin. It is then imported into the periplasmic space through a ferric enterobactin outer membrane transport complex. Ferric enterobactin continues it's journey and enters the cytoplasm via a ferric enterobactin ABC transporter. Once inside the cytoplasm, ferric enterobactin spontaneously releases the iron ion from the enterobactin. Alternatively, it can react with water through an enterochelin esterase resulting in the release of 2,3-dihydroxybenzoylserine, Fe3+, and hydrogen ions.

References:
PMID 2536681, PMID 8655506, PMID 9795253, PMID 2521621, PMID 2139796, PMID 2521622, PMID 2974033, PMID 9278503, PMID 16738553, PMID 21166461, PMID 2533240, PMID 2526281, PMID 8905232, PMID 1826089, PMID 3040679, PMID 2525505

Pathway: Biosynthesis of Siderophore Group Nonribosomal Peptides (SMP0378872)